# Base excision repair - Chlamydia trachomatis Sweden2
KEGG pathway csw03410
Organism: Chlamydia trachomatis Sweden2 (Prokaryotes > Bacteria > Chlamydiota > Chlamydia)
Derived from the reference map by orthology, which does not show that the pathway is active here.
Class: Genetic Information Processing > Replication and repair

Base excision repair (BER) is the predominant DNA damage repair pathway for the processing of small base lesions, derived from oxidation and alkylation damages. BER is normally defined as DNA repair initiated by lesion-specific DNA glycosylases and completed by either of the two sub-pathways: short-patch BER where only one nucleotide is replaced and long-patch BER where 2-13 nucleotides are replaced. Each sub-pathway of BER relies on the formation of protein complexes that assemble at the site of the DNA lesion and facilitate repair in a coordinated fashion. This process of complex formation appears to provide an increase in specificity and efficiency to the BER pathway, thereby facilitating the maintenance of genome integrity by preventing the accumulation of highly toxic repair intermediates.

## Genes
nth (SW2_7091): endonuclease III [K10773; EC 3.2.2.-, 4.2.99.18]
ung (SW2_6181): uracil-DNA glycosylase [K03648; EC 3.2.2.27]
SW2_1081: putative DNA glycosylase [K03575; EC 3.2.2.31]
nfo (SW2_6361): endonuclease IV [K01151; EC 3.1.21.2]
recJ (SW2_4561): single-stranded-DNA-specific exonuclease [K07462; EC 3.1.-.-]
dnlJ (SW2_1471): NAD-dependent DNA ligase [K01972; EC 6.5.1.2]
